Isoquinoline alkaloid biosynthesis in Sulfolobus acidocaldarius Ron12/I
Subsystem of Path2Models BMID000000142769, a genome-scale metabolic model of Sulfolobus acidocaldarius Ron12/I. It holds 3 reactions and 4 genes.
The model assigns no subsystems; reactions are grouped by the KEGG pathway of their KEGG reaction, so a group may be only a fragment of its pathway. Arrows are two-way because the pipeline did not curate directions.

1. L-tyrosine:2-oxoglutarate aminotransferase, EC 2.6.1.1, 2.6.1.5, 2.6.1.57, 2.6.1.9
   2-oxoglutarate + L-tyrosine zwitterion <-> 3-(4-hydroxyphenyl)pyruvate + L-glutamate  (intracellular)
   Genes: SACRON12I_RS06835 or SACRON12I_RS02200 or hisC

2. L-Tyrosine:oxygen oxidoreductase (deaminating), EC 1.4.3.2
   H(+) + H2O + dioxygen + L-tyrosine zwitterion <-> H(+) + NH4(+) + 3-(4-hydroxyphenyl)pyruvate + hydrogen peroxide  (intracellular)
   Genes: SACRON12I_RS02200 or SACRON12I_RS06835 or hisC

3. 4-(2-Aminoethyl)-1,2-benzenediol:oxygen oxidoreductase(deaminating)(flavin-containing), EC 1.4.3.21, 1.4.3.4, 1.4.3.6, 1.4.9.2
   H2O + dopamine + dioxygen <-> 3,4-dihydroxyphenylacetaldehyde + NH4(+) + hydrogen peroxide  (intracellular)
   Genes: SACRON12I_RS10545

Genes: SACRON12I_RS06835, SACRON12I_RS02200, hisC, SACRON12I_RS10545